Methylglyoxal Metabolism in Leptotrichia goodfellowii DSM 19756
Subsystem of EMBL GEMs Leptotrichia goodfellowii DSM 19756, a genome-scale metabolic model of Leptotrichia goodfellowii DSM 19756. It holds 6 reactions and 5 genes.
The model file names no subsystems; reactions are grouped by the subsystem or pathway that their identifiers have in BiGG, VMH, KEGG or MetaCyc, so a group may be only a fragment of its pathway.

1. Methylglyoxal synthase, EC 4.2.3.3
   Dihydroxyacetone phosphate -> Methylglyoxal + Phosphate  (cytosol)
   Genes: none (spontaneous)

2. Aldose reductase (methylglyoxal), EC 1.1.1.-
   H+ + Methylglyoxal + NADPH -> Acetol + NADP+  (cytosol)
   Genes: WP_026737646.1 or WP_026738173.1

3. D-Lactaldehyde:NAD+ 1-oxidoreductase, EC 1.1.1.79
   H+ + Methylglyoxal + NADH -> D-Lactaldehyde + NAD+  (cytosol)
   Genes: WP_026736822.1

4. L-Lactaldehyde:NADP+ 1-oxidoreductase, EC 1.2.1.49
   H+ + Methylglyoxal + NADPH -> L-Lactaldehyde + NADP+  (cytosol)

5. Lactoylglutathione lyase, EC 4.4.1.5
   Reduced glutathione + Methylglyoxal -> (R)-S-Lactoylglutathione  (cytosol)
   Genes: WP_026737325.1

6. Hydroxyacylglutathione hydrolase, EC 3.1.2.6
   H2O + (R)-S-Lactoylglutathione -> Reduced glutathione + H+ + D-Lactate  (cytosol)
   Genes: WP_026737861.1